Glycolysis / Gluconeogenesis in Candidatus Kinetoplastibacterium crithidii (ex Angomonas deanei ATCC 30255)
Subsystem of Path2Models BMID000000142455, a genome-scale metabolic model of Candidatus Kinetoplastibacterium crithidii (ex Angomonas deanei ATCC 30255). It holds 26 reactions and 21 genes.
The model assigns no subsystems; reactions are grouped by the KEGG pathway of their KEGG reaction, so a group may be only a fragment of its pathway. Arrows are two-way because the pipeline did not curate directions.

1. D-fructose-1,6-bisphosphate D-glyceraldehyde-3-phosphate-lyase (glycerone-phosphate-forming) (MNXR2184_i), EC 4.1.2.13
   D-fructofuranose 1,6-bisphosphate(4-) ⇌ D-glyceraldehyde 3-phosphate + glycerone phosphate  (intracellular)
   Genes: CKCE_0740

2. D-glyceraldehyde-3-phosphate:NAD+ oxidoreductase (phosphorylating) (MNXR2549_i), EC 1.2.1.12, 1.2.1.13, 1.2.1.59
   H(+) + NADH(2-) + 3-phosphonato-D-glyceroyl phosphate(4-) ⇌ D-glyceraldehyde 3-phosphate + NAD(+) + phosphate  (intracellular)
   Genes: CKCE_0737

3. D-glyceraldehyde-3-phosphate aldose-ketose-isomerase (MNXR5115_i), EC 5.3.1.1
   glycerone phosphate ⇌ D-glyceraldehyde 3-phosphate  (intracellular)
   Genes: CKCE_0110

4. D-glyceraldehyde-3-phosphate:NADP+ oxidoreductase (phosphorylating) (MNXR2550_i), EC 1.2.1.13, 1.2.1.59
   H(+) + 3-phosphonato-D-glyceroyl phosphate(4-) + NADPH ⇌ NADP(+) + D-glyceraldehyde 3-phosphate + phosphate  (intracellular)
   Genes: CKCE_0737

5. Ethanol:NADP+ oxidoreductase (MNXR649_i), EC 1.1.1.1, 1.1.1.184, 1.1.1.191, 1.1.1.2, 1.1.1.21, 1.1.1.215, 1.1.1.263, 1.1.1.265, 1.1.1.283, 1.1.1.71, 1.1.1.72, 1.1.1.79, 1.1.1.91
   H(+) + NADPH + acetaldehyde ⇌ ethanol + NADP(+)  (intracellular)
   Genes: CKCE_0275

6. ethanol:NAD+ oxidoreductase (MNXR648_i), EC 1.1.1.1, 1.1.1.6, 1.1.1.71, 1.1.1.78
   H(+) + NADH(2-) + acetaldehyde ⇌ ethanol + NAD(+)  (intracellular)
   Genes: CKCE_0275

7. ethanol:cytochrome c oxidoreductase (MNXR59803_i), EC 1.1.2.8
   2 H(+) + 2 ferrocytochrome c + acetaldehyde ⇌ 2 ferricytochrome c + ethanol  (intracellular)
   Genes: CKCE_0275

8. ethanol:cytochrome c oxidoreductase (MNXR61040_i), EC 1.1.2.7
   2 H(+) + 2 a reduced cytochrome cL + acetaldehyde ⇌ ethanol + 2 Cytochrome cL  (intracellular)
   Genes: CKCE_0275

9. (S)-Lactate:NAD+ oxidoreductase (MNXR3215_i), EC 1.1.1.27
   H(+) + NADH(2-) + pyruvate ⇌ (S)-lactate + NAD(+)  (intracellular)
   Genes: CKCE_0517

10. enzyme N6-(dihydrolipoyl)lysine:NAD+ oxidoreductase (MNXR60456_i), EC 1.8.1.4
   H(+) + NADH(2-) + Enzyme N6-(lipoyl)lysine ⇌ dihydrolipoylprotein + NAD(+)  (intracellular)
   Genes: CKCE_0179 or CKCE_0325 or CKCE_0177 or CKCE_0178 or CKCE_0326 or CKCE_0327

11. acetyl-CoA:enzyme N6-(dihydrolipoyl)lysine S-acetyltransferase (MNXR15075_i), EC 2.3.1.12
   dihydrolipoylprotein + acetyl-CoA(4-) ⇌ CoA + [Dihydrolipoyllysine-residue acetyltransferase] S-acetyldihydrolipoyllysine  (intracellular)
   Genes: CKCE_0326 or CKCE_0179 or CKCE_0325 or CKCE_0327

12. R03270 (MNXR59470_i), EC 1.2.4.1
   H(+) + [Dihydrolipoyllysine-residue acetyltransferase] S-acetyldihydrolipoyllysine + Thiamine diphosphate ⇌ 2-Hydroxyethyl-ThPP + Enzyme N6-(lipoyl)lysine  (intracellular)
   Genes: CKCE_0327 or CKCE_0179 or CKCE_0325 or CKCE_0326

13. pyruvate:thiamin diphosphate acetaldehydetransferase (decarboxylating) (MNXR59103_i), EC 1.2.4.1, 2.2.1.6, 4.1.1.1
   H(+) + H(+) + pyruvate + Thiamine diphosphate ⇌ CO(2) + 2-Hydroxyethyl-ThPP  (intracellular)
   Genes: CKCE_0327 or CKCE_0101 or CKCE_0102 or CKCE_0179 or CKCE_0325 or CKCE_0326

14. pyruvate:ferredoxin 2-oxidoreductase (CoA-acetylating) (MNXR56605_i), EC 1.2.7.-, 1.2.7.1
   H(+) + CO(2) + reduced ferredoxin + acetyl-CoA(4-) ⇌ CoA + oxidized ferredoxin + pyruvate  (intracellular)
   Genes: CKCE_0179 or CKCE_0325 or CKCE_0326 or CKCE_0327

15. ATP:pyruvate 2-O-phosphotransferase (MNXR4545_i), EC 2.7.1.40
   pyruvate + ATP ⇌ H(+) + ADP + phosphoenolpyruvate  (intracellular)
   Genes: CKCE_0222 or CKCE_0291

16. 2-phospho-D-glycerate hydro-lyase (phosphoenolpyruvate-forming) (MNXR1898_i), EC 4.2.1.11
   H2O + phosphoenolpyruvate ⇌ 2-phospho-D-glycerate  (intracellular)
   Genes: CKCE_0172

17. 2-Phospho-D-glycerate 2,3-phosphomutase (MNXR4195_i), EC 5.4.2.1, 5.4.2.4
   3-phospho-D-glycerate ⇌ 2-phospho-D-glycerate  (intracellular)
   Genes: CKCE_0490

18. ATP:oxaloacetate carboxy-lyase (transphosphorylating;phosphoenolpyruvate-forming) (MNXR4383_i), EC 4.1.1.49
   CO(2) + ADP + phosphoenolpyruvate ⇌ ATP + oxaloacetate  (intracellular)
   Genes: CKCE_0685

19. GTP:oxaloacetate carboxy-lyase (adding GTP;phosphoenolpyruvate-forming) (MNXR55831_i), EC 4.1.1.32
   H(+) + oxaloacetate + GTP ⇌ CO(2) + GDP(2-) + phosphoenolpyruvate  (intracellular)
   Genes: CKCE_0685

20. ITP:oxaloacetate carboxy-lyase (adding ITP; phosphoenolpyruvate-forming) (MNXR57656_i), EC 4.1.1.32, 4.1.1.49
   H(+) + CO(2) + phosphoenolpyruvate + IDP ⇌ ITP(3-) + oxaloacetate  (intracellular)
   Genes: CKCE_0685

21. D-Fructose-1,6-bisphosphate 1-phosphohydrolase (MNXR39683_i), EC 3.1.3.11
   H2O + D-fructofuranose 1,6-bisphosphate(4-) ⇌ beta-D-fructofuranose 6-phosphate(2-) + phosphate  (intracellular)
   Genes: CKCE_0254

22. ATP:D-fructose-6-phosphate 1-phosphotransferase (MNXR39694_i), EC 2.7.1.11
   H(+) + D-fructofuranose 1,6-bisphosphate(4-) + ADP ⇌ ATP + beta-D-fructofuranose 6-phosphate(2-)  (intracellular)
   Genes: CKCE_0254

23. ADP:D-fructose-6-phosphate 1-phosphotransferase (MNXR39702_i), EC 2.7.1.146
   H(+) + AMP + D-fructofuranose 1,6-bisphosphate(4-) ⇌ ADP + beta-D-fructofuranose 6-phosphate(2-)  (intracellular)
   Genes: CKCE_0254

24. ATP:3-phospho-D-glycerate 1-phosphotransferase (MNXR4189_i), EC 2.7.2.3
   3-phosphonato-D-glyceroyl phosphate(4-) + ADP ⇌ 3-phospho-D-glycerate + ATP  (intracellular)
   Genes: CKCE_0738

25. Acetate:CoA ligase (AMP-forming) (MNXR453_i), EC 6.2.1.1
   diphosphate(3-) + AMP + acetyl-CoA(4-) ⇌ CoA + acetate + ATP  (intracellular)
   Genes: CKCE_0169

26. Acetate:CoA ligase (ADP-forming) (MNXR9724_i), EC 6.2.1.13
   CoA + acetate + ATP ⇌ acetyl-CoA(4-) + ADP + phosphate  (intracellular)
   Genes: CKCE_0169

Genes: CKCE_0740, CKCE_0275, CKCE_0327, CKCE_0101, CKCE_0102, CKCE_0179, CKCE_0325, CKCE_0326, CKCE_0517, CKCE_0172, CKCE_0490, CKCE_0737, CKCE_0110, CKCE_0254, CKCE_0177, CKCE_0178, CKCE_0738, CKCE_0169, CKCE_0222, CKCE_0291, CKCE_0685